Lactobacillus aquaticus DSM 21051 (Tjmoutinho/Lactobacillus), a genome-scale metabolic model of Liquorilactobacillus aquaticus DSM 21051: subsystems with one or two reactions
The model file names no subsystems; reactions are grouped by the subsystem or pathway that their identifiers have in BiGG, VMH, KEGG or MetaCyc, so a group may be only a fragment of its pathway.

Biosynthesis of siderophore group nonribosomal peptides
- H2O + Isochorismate => Pyruvate + 2,3-Dihydroxy-2,3-dihydrobenzoate in the cytosol. Isochorismate pyruvate-hydrolase (EC 3.3.2.1), encoded by 1423725_._3_._peg_._1842 or 1423725_._3_._peg_._2339.

Limonene and pinene degradation
- H2O + NAD + trans-2-Methyl-5-isopropylhexa-2,5-dienal <=> NADH + 2 H+ + trans-2-Methyl-5-isopropylhexa-2,5-dienoic acid in the cytosol. trans-2-Methyl-5-isopropylhexa-2,5-dienal dehydrogenase (EC 1.2.1.-), encoded by 1423725_._3_._peg_._205 or 1423725_._3_._peg_._814.
- H2O + NAD + cis-2-Methyl-5-isopropylhexa-2,5-dienal <=> NADH + 2 H+ + cis-2-Methyl-5-isopropylhexa-2,5-dienoic acid in the cytosol. cis-2-Methyl-5-isopropylhexa-2,5-dienal dehydrogenase (EC 1.2.1.-), encoded by 1423725_._3_._peg_._205 or 1423725_._3_._peg_._814.

S-adenosyl-L-methionine cycle I
- S-Ribosylhomocysteine => Homocysteine + 4-5-dihydroxy-2-3-pentanedione in the cytosol. S-ribosylhomocysteine lyase (EC 4.4.1.21), encoded by 1423725_._3_._peg_._1371.

superpathway of purines degradation in plants
- H2O + H+ + Guanosine <=> NH3 + Xanthosine in the cytosol. Guanosine aminohydrolase (EC 3.5.4.15), encoded by 1423725_._3_._peg_._1783.

homospermidine biosynthesis
- Putrescine + Spermidine <=> 1,3-Propanediamine + Homospermidine in the cytosol. Spermidine:putrescine 4-aminobutyltransferase (propane-1,3-diamine-forming) (EC 2.5.1.44, 2.5.1.45), encoded by 1423725_._3_._peg_._464.

(aminomethyl)phosphonate degradation
- H2O + PPi => 2 Phosphate + H+ in the cytosol. diphosphate phosphohydrolase (EC 3.6.1.1), encoded by 1423725_._3_._peg_._1551.

Tropane, piperidine and pyridine alkaloid biosynthesis
- 2 Putrescine <=> NH3 + Homospermidine in the cytosol. Putrescine:putrescine 4-aminobutyltransferase (ammonia-forming) (EC 2.5.1.44), encoded by 1423725_._3_._peg_._464.

beta-Alanine metabolism
- H2O + N-Acetyl-beta-alanine <=> Acetate + beta-Alanine in the cytosol. N-Acetyl-beta-alanine amidohydrolase (EC 3.5.1.21), encoded by 1423725_._3_._peg_._1465 or 1423725_._3_._peg_._343.
- beta-Alanyl-CoA <=> NH3 + Acrylyl-CoA in the cytosol. beta-alanyl-CoA ammonia-lyase (acryloyl-CoA-forming) (EC 4.3.1.6), encoded by 1423725_._3_._peg_._1017.

Phosphonate and phosphinate metabolism
- CTP + Ciliatine <=> PPi + H+ + CMPciliatine in the cytosol. CTP:ethanolamine-phosphate cytidylyltransferase (EC 2.7.7.14), encoded by 1423725_._3_._peg_._940.

Ascorbate and aldarate metabolism
- D-Mucic acid => H2O + 5-Dehydro-4-deoxy-D-glucarate in the cytosol. galactarate hydro-lyase (5-dehydro-4-deoxy-D-glucarate-forming) (EC 4.2.1.42), encoded by 1423725_._3_._peg_._434.
- Phosphate + H+ + GDP-L-galactose <=> GDP + L-Galactose 1-phosphate in the cytosol. rxn07493 (EC 2.7.7.-, 2.7.7.69), encoded by 1423725_._3_._peg_._640.

pyruvate fermentation to opines
- H2O + NAD + beta-Alanopine <=> NADH + Pyruvate + H+ + beta-Alanine in the cytosol. N-(D-1-carboxyethyl)-beta-alanine:NAD+ oxidoreductase (beta-alanine-forming) (EC 1.5.1.26), encoded by 1423725_._3_._peg_._1701 or 1423725_._3_._peg_._637.

Fatty Acid Degradation
- 2 Acetyl-CoA <=> CoA + Acetoacetyl-CoA in the cytosol. Acetyl-CoA:acetyl-CoA C-acetyltransferase (EC 2.3.1.9), encoded by 1423725_._3_._peg_._768 or 1423725_._3_._peg_._768.
- NAD + 1-Alcohol <=> NADH + H+ + RCHO in the cytosol. primary_alcohol:NAD+ oxidoreductase (EC 1.1.1.1, 1.1.1.71), encoded by 1423725_._3_._peg_._2033.

poly(ribitol phosphate) wall teichoic acid biosynthesis I (B. subtilis)
- UDP-N-acetyl-D-mannosamine + Undecaprenyl diphospho N-acetyl-glucosamine <=> UDP + N-Acetyl-beta-D-mannosaminyl-1,4-N-acetyl-D- glucosaminyldiphosphoundecaprenol in the cytosol. UDP-N-acetyl-D-mannosamine:N-acetyl-beta-D-glucosaminyldiphosphoundecaprenol beta-1,4-N-acetylmannosaminyltransferase (EC 2.4.1.187), encoded by 1423725_._3_._peg_._1463.

Steroid biosynthesis
- S-Adenosyl-L-methionine + Cycloartenol <=> S-Adenosyl-homocysteine + H+ + 24-Methylenecycloartanol in the cytosol. rxn07312 (EC 2.1.1.41), encoded by 1423725_._3_._peg_._638.
- S-Adenosyl-L-methionine + Zymosterol <=> S-Adenosyl-homocysteine + H+ + Fecosterol in the cytosol. S-Adenosyl-L-methionine:zymosterol C-methyltransferase (EC 2.1.1.41), encoded by 1423725_._3_._peg_._638.

fructan biosynthesis
- 2 Sucrose <=> D-Glucose + 1F-beta-D-Fructosylsucrose in the cytosol. sucrose:sucrose 1'-beta-D-fructosyltransferase (EC 2.4.1.99), encoded by 1423725_._3_._peg_._1374 or 1423725_._3_._peg_._1462.

glycerol degradation I
- Glycerol [cytosol] <=> Glycerol [extracellular]. glycerol transport in/out via diffusion reversible, encoded by 1423725_._3_._peg_._1738 or 1423725_._3_._peg_._1779 or 1423725_._3_._peg_._2122.

citrate lyase activation
- ATP + Dephospho-CoA <=> Adenine + 2'-(5''-triphosphoribosyl)-3'-dephospho-CoA in the cytosol. ATP:3'-dephospho-CoA 5-triphosphoribosyltransferase (EC 2.4.2.52, 2.7.8.25), encoded by 1423725_._3_._peg_._1663.

Clavulanic acid biosynthesis
- L-Arginine + Glyceraldehyde3-phosphate <=> Phosphate + H+ + L-N2-(2-Carboxyethyl)arginine in the cytosol. rxn03762 (EC 2.5.1.66), encoded by 1423725_._3_._peg_._1057 or 1423725_._3_._peg_._1652.

Aminobenzoate degradation
- H2O + Benzamide => NH3 + Benzoate in the cytosol. Acylamide aminohydrolase (EC 3.5.1.4), encoded by 1423725_._3_._peg_._52.

Synthesis and degradation of ketone bodies
- H2O + Acetyl-CoA + Acetoacetyl-CoA => CoA + H+ + HMG-CoA in the cytosol. acetyl-CoA:acetoacetyl-CoA C-acetyltransferase (thioester-hydrolysing, carboxymethyl-forming) (EC 2.3.3.10, 4.1.3.5), encoded by 1423725_._3_._peg_._760.

Arachidonic acid metabolism
- 2 GSH + 15(S)-HPETE <=> H2O + Oxidized glutathione + 15(S)-HETE in the cytosol. Glutathione: 15-HPETE oxidoreductase (EC 1.11.1.9), encoded by 1423725_._3_._peg_._708.
- 2 GSH + 5(S)-HPETE <=> H2O + Oxidized glutathione + 5-HETE in the cytosol. Glutathione: 5-HPETE oxidoreductase (EC 1.11.1.9), encoded by 1423725_._3_._peg_._708.

Ether lipid metabolism
- CMP + 2 H+ + Plasmenylethanolamine <=> CDPethanolamine + 1-Alkenyl-2-acylglycerol in the cytosol. rxn07261 (EC 2.7.8.1), encoded by 1423725_._3_._peg_._857.
- CDPethanolamine + 1-Alkyl-2-acylglycerol <=> CMP + 2 H+ + 1-Alkyl-2-acylglycerophosphoethanolamine in the cytosol. CDPethanolamine:1-alkyl-2-acylglycerol ethanolaminephosphotransferase (EC 2.7.8.1), encoded by 1423725_._3_._peg_._857.

Lipoic acid metabolism
- ATP + Lipoate <=> PPi + Lipoyl-AMP in the cytosol. ATP:lipoate adenylyltransferase (EC 2.7.7.63), encoded by 1423725_._3_._peg_._2278 or 1423725_._3_._peg_._466 or 1423725_._3_._peg_._468.

succinoglycan biosynthesis
- UDP-galactose + Undecaprenylphosphate <=> UMP + alpha-D-Galactosyl-diphosphoundecaprenol in the cytosol. UDP galactose:undecaprenyl-phosphate galactose phosphotransferase (EC 2.7.8.6), encoded by 1423725_._3_._peg_._140 or 1423725_._3_._peg_._441.

superoxide radicals degradation
- 2 H+ + 2 O2- => O2 + H2O2 in the cytosol. Superoxide:superoxide oxidoreductase (EC 1.15.1.1), encoded by 1423725_._3_._peg_._321.

Polycyclic aromatic hydrocarbon degradation
- H2O + NAD + 1-Hydroxy-2-naphthaldehyde <=> NADH + 2 H+ + 1-Hydroxy-2-naphthoate in the cytosol. rxn03921 (EC 1.2.1.-), encoded by 1423725_._3_._peg_._205 or 1423725_._3_._peg_._814.
- H2O + NAD + o-Formylbenzoic acid <=> NADH + 2 H+ + Phthalate in the cytosol. 2-formylbenzoate:NAD+ oxidoreductase (EC 1.2.1.78), encoded by 1423725_._3_._peg_._205 or 1423725_._3_._peg_._814.

Sphingolipid metabolism
- H2O + Digalactosylceramide <=> Galactose + Cerebroside in the cytosol. Digalactosylceramide galactohydrolase (EC 3.2.1.22), encoded by 1423725_._3_._peg_._2230.

Lysine degradation
- 2-Oxo-6-aminocaproate => H2O + H+ + delta1-Piperideine-2-carboxylate in the cytosol. 6-Amino-2-oxohexanoate cyclation, no gene assigned.
- H2O + NADP + Lysopine <=> NADPH + Pyruvate + L-Lysine + H+ in the cytosol. N2-(D-1-carboxylethyl)-L-lysine:NADP+ oxidoreductase (L-lysine-forming) (EC 1.5.1.16), encoded by 1423725_._3_._peg_._1466 or 1423725_._3_._peg_._463.

Chloroalkane and chloroalkene degradation
- NAD + trans-3-Chloro-2-propene-1-ol <=> NADH + H+ + 3-Chloroallyl aldehyde in the cytosol. trans-3-Chloro-2-propene-1-ol:NAD+ oxidoreductase (EC 1.1.1.1), encoded by 1423725_._3_._peg_._2033.
- NAD + cis-3-Chloro-2-propene-1-ol <=> NADH + H+ + cis-3-Chloroallyl aldehyde in the cytosol. cis-3-Chloro-2-propene-1-ol:NAD+ oxidoreductase (EC 1.1.1.1), encoded by 1423725_._3_._peg_._2033.

Flavone and flavonol biosynthesis
- S-Adenosyl-L-methionine + Apigenin <=> S-Adenosyl-homocysteine + H+ + Acacetin in the cytosol. S-Adenosyl-L-methionine:5,7,4'-trihydroxyflavone 4'-O-methyltransferase (EC 2.1.1.75), encoded by 1423725_._3_._peg_._2344 or 1423725_._3_._peg_._259.

Butanoate metabolism
- ACTN <=> (S)-Acetoin in the cytosol. (R)-Acetoin racemase (EC 5.1.2.4), encoded by 1423725_._3_._peg_._892.

rubber biosynthesis
- Isopentenyldiphosphate + Farnesyldiphosphate => PPi + H+ + trans,trans,cis-Geranylgeranyl diphosphate in the cytosol. Farnesyl diphosphate:Isopentenyl diphosphate farnesyl cistransferase (EC 2.5.1.-), encoded by 1423725_._3_._peg_._729.

Nitrogen metabolism
- H2O + NADP + Nitrite <=> NADPH + H+ + Nitrate in the cytosol. nitrite:NADP+ oxidoreductase (EC 1.7.1.2, 1.7.1.3), encoded by 1423725_._3_._peg_._1333.

sophoraflavanone G biosynthesis
- DMAPP + Leachianone G <=> PPi + H+ + Sophoraflavanone G in the cytosol. dimethylallyl-diphosphate:leachianone-G 2''-dimethylallyltransferase (EC 2.5.1.71), encoded by 1423725_._3_._peg_._908.

glycerol degradation V
- Phosphoenolpyruvate + Glycerone <=> Pyruvate + Glycerone-phosphate in the cytosol. Phosphoenolpyruvate:glycerone phosphotransferase (EC 2.7.1.121), encoded by 1423725_._3_._peg_._2146 or 1423725_._3_._peg_._2146 or 1423725_._3_._peg_._2145 or 1423725_._3_._peg_._2144.

heterolactic fermentation
- NAD + 6-Phospho-D-gluconate <=> NADH + CO2 + D-Ribulose5-phosphate in the cytosol. rxn11040 (EC 1.1.1.343, 1.1.1.44), encoded by 1423725_._3_._peg_._807.

ATP biosynthesis
- ADP [cytosol] + Phosphate [cytosol] + 4 H+ [extracellular] <=> H2O [cytosol] + ATP [cytosol] + 3 H+ [cytosol]. F(1)-ATPase (EC 3.6.3.14, 7.1.2.2), encoded by 1423725_._3_._peg_._1654 and 1423725_._3_._peg_._1655 and 1423725_._3_._peg_._1656 and 1423725_._3_._peg_._1657 and 1423725_._3_._peg_._1658.

Caprolactam degradation
- H2O + O2 + Cyclohexanamine <=> NH3 + H2O2 + Cyclohexanone in the cytosol. Cyclohexylamine:oxygen oxidoreductase (deaminating) (EC 1.4.3.12), encoded by 1423725_._3_._peg_._185.

Lipopolysaccharide biosynthesis
- CTP + KDO => PPi + H+ + CMP-KDO in the cytosol. CTP:3-deoxy-D-manno-octulosonate cytidylyltransferase (EC 2.7.7.38), encoded by 1423725_._3_._peg_._728.

superpathway of methylglyoxal degradation
- D-Lactate + Ubiquinone-8 => Pyruvate + Ubiquinol-8 in the cytosol. D-lactate dehydrogenase (EC 1.1.-.-, 1.1.2.4, 1.1.5.-), encoded by 1423725_._3_._peg_._1020 or 1423725_._3_._peg_._734.

aerobic respiration I (cytochrome c)
- NADH + H+ + Ubiquinone-8 => NAD + Ubiquinol-8 in the cytosol. dihydronicotinamide adenine dinucleotide-coenzyme Q reductase (EC 1.6.5.2, 1.6.5.3, 1.6.5.9), encoded by 1423725_._3_._peg_._1247.

4-hydroxyphenylacetate degradation
- H+ + 5-Carboxy-2-oxohept-3-enedioate <=> CO2 + 2-Oxohept-3-enedioate in the cytosol. 5-Oxopent-3-ene-1,2,5-tricarboxylate carboxy-lyase (EC 4.1.1.68), encoded by 1423725_._3_._peg_._1950.

dibenzothiophene desulfurization
- H2O + 2'-Hydroxybiphenyl-2-sulfinate <=> Sulfite + 2-Biphenylol in the cytosol. 2'-hydroxybiphenyl-2-sulfinate sulfohydrolase (EC 3.13.1.3), encoded by 1423725_._3_._peg_._1198 or 1423725_._3_._peg_._2022 or 1423725_._3_._peg_._256 or 1423725_._3_._peg_._772.

acetoin degradation
- NAD + CoA + ACTN <=> NADH + Acetyl-CoA + H+ + Acetaldehyde in the cytosol. acetyl-CoA:acetoin O-acetyltransferase (EC 2.3.1.190), encoded by 1423725_._3_._peg_._293 and 1423725_._3_._peg_._294 and 1423725_._3_._peg_._295 and 1423725_._3_._peg_._296.

Carotenoid biosynthesis
- Violaxanthin <=> Neoxanthin in the cytosol. violaxanthin-neoxanthin isomerase (epoxide-opening) (EC 5.3.99.9), encoded by 1423725_._3_._peg_._1112 or 1423725_._3_._peg_._1452 or 1423725_._3_._peg_._2075 or 1423725_._3_._peg_._239 or 1423725_._3_._peg_._253.
- 9'-cis-Neoxanthin <=> 9-cis-Violaxanthin in the cytosol. violaxanthin-neoxanthin isomerase (epoxide-opening) (EC 5.3.99.9), encoded by 1423725_._3_._peg_._1112 or 1423725_._3_._peg_._1452 or 1423725_._3_._peg_._2075 or 1423725_._3_._peg_._239 or 1423725_._3_._peg_._253.

Cyanoamino acid metabolism
- (Z)-Phenylacetaldehyde oxime <=> H2O + Benzyl cyanide in the cytosol. (Z)-phenylacetaldehyde-oxime hydro-lyase (EC 4.99.1.7), encoded by 1423725_._3_._peg_._1073 or 1423725_._3_._peg_._2061.

Metabolism of xenobiotics by cytochrome P450
- NADH + H+ + Chloral hydrate <=> H2O + NAD + Trichloroethanol in the cytosol. Trichloroethanol:NAD+ oxidoreductase (EC 1.1.1.1), encoded by 1423725_._3_._peg_._2033.

Glycosphingolipid biosynthesis - ganglio series
- CMP-N-acetylneuraminate + GM3 <=> CMP + H+ + GD3 in the cytosol. CMP-N-acetylneuraminate:alpha-N-acetylneuraminyl-2,3-beta-D-galactoside alpha-2,8-N-acetylneuraminyltransferase (EC 2.4.99.8), encoded by 1423725_._3_._peg_._744.

L-methionine salvage from L-homocysteine
- Homocysteine + S-Methyl-L-methionine <=> 2 L-Methionine + H+ in the cytosol. S-methylmethionine homocysteine transmethylase (EC 2.1.1.10), encoded by 1423725_._3_._peg_._1948.

Zeatin biosynthesis
- ATP + DMAPP <=> PPi + H+ + Isopentenyl-ATP in the cytosol. 2-Isopentenyl-diphosphate:ATP delta2-isopentenyltransferase (EC 2.5.1.-, 2.5.1.112), encoded by 1423725_._3_._peg_._619.
- ADP + DMAPP <=> PPi + H+ + Isopentenyl-ADP in the cytosol. 2-Isopentenyl-diphosphate:ADP delta2-isopentenyltransferase (EC 2.5.1.-, 2.5.1.112), encoded by 1423725_._3_._peg_._619.

L-lysine biosynthesis V
- NADPH + H+ + N2-Acetyl-L-aminoadipyl-delta-phosphate => NADP + Phosphate + N2-Acetyl-L-aminoadipate semialdehyde in the cytosol. rxn04658 (EC 1.2.1.-), encoded by 1423725_._3_._peg_._205 or 1423725_._3_._peg_._814.

Sesquiterpenoid and triterpenoid biosynthesis
- Farnesyldiphosphate <=> PPi + H+ + alpha-Farnesene in the cytosol. (2E,6E)-farnesyl-diphosphate lyase [(3E,6E)-alpha-farnesene-forming] (EC 4.2.3.46), encoded by 1423725_._3_._peg_._288.

superpathway of cytosolic glycolysis (plants), pyruvate dehydrogenase and TCA cycle
- NAD + CoA + 2-Oxoglutarate <=> NADH + CO2 + Succinyl-CoA in the cytosol. 2-Oxoglutarate dehydrogenase complex (EC 1.2.1.M9, 1.2.4.2, 1.8.1.4), encoded by 1423725_._3_._peg_._1910.

Drug metabolism - other enzymes
- PRPP + 5-FU <=> PPi + 5-Fluorouridine monophosphate in the cytosol. 5-fluorouridine monophosphate:diphosphate phospho-alpha-D-ribosyl-transferase (EC 2.4.2.10), encoded by 1423725_._3_._peg_._984.
- H2O + H+ + 5'-Deoxy-5-fluorocytidine <=> NH3 + Doxifluridine in the cytosol. 5'-deoxy-5-fluorocytidine aminohydrolase (EC 3.5.4.5), encoded by 1423725_._3_._peg_._747.

Styrene degradation
- H2O + Acrylamide => NH3 + Acrylate in the cytosol. AMID5 (EC 3.5.1.4), encoded by 1423725_._3_._peg_._52.

C5-Branched dibasic acid metabolism
- CO2 + 2-Oxobutyrate <=> H+ + Methyloxaloacetate in the cytosol. methyloxaloacetate carboxy-lyase (2-oxobutanoate-forming) (EC 4.1.1.3), encoded by 1423725_._3_._peg_._1590.

Tyrosine metabolism
- H+ + 5-Carboxy-2-oxohept-3-enedioate => CO2 + 2-Hydroxyhepta-2,4-dienedioate in the cytosol. 5-Oxopent-3-ene-1,2,5-tricarboxylate carboxy-lyase (EC 4.1.1.68), encoded by 1423725_._3_._peg_._1950.
- NAD + 3,4-Dihydroxyphenylethyleneglycol <=> NADH + H+ + 3,4-Dihydroxymandelaldehyde in the cytosol. 3,4-Dihydroxyphenylethyleneglycol:NAD+ oxidoreductase (EC 1.1.1.1), encoded by 1423725_._3_._peg_._2033.

sedoheptulose bisphosphate bypass
- ATP + Sedoheptulose7-phosphate <=> ADP + H+ + Sedoheptulose 1,7-bisphosphate in the cytosol. ATP:Sedoheptulose 7-phosphate 1-phosphotransferase (EC 2.7.1.11), encoded by 1423725_._3_._peg_._664 or 1423725_._3_._peg_._1219.

pentose phosphate pathway (oxidative branch) I
- NADP + D-glucose-6-phosphate <=> NADPH + H+ + 6-phospho-D-glucono-1-5-lactone in the cytosol. D-glucose-6-phosphate:NADP+ 1-oxidoreductase (EC 1.1.1.363, 1.1.1.49), encoded by 1423725_._3_._peg_._1299.

2'-deoxymugineic acid phytosiderophore biosynthesis
- 3 S-Adenosyl-L-methionine <=> 4 H+ + 3 5-Methylthioadenosine + Nicotianamine in the cytosol. S-adenosyl-L-methionine:S-adenosyl-L-methionine 3-amino-3-carboxypropyltransferase (EC 2.5.1.43), encoded by 1423725_._3_._peg_._2302.

superpathway of pentose and pentitol degradation
- D-Arabinonate <=> H2O + 2-Dehydro-3-deoxy-D-xylonate in the cytosol. D-Arabinonate hydro-lyase (EC 4.2.1.5), encoded by 1423725_._3_._peg_._244.

trehalose biosynthesis I
- UDP + Trehalose 6-phosphate => UDP-glucose + D-glucose-6-phosphate in the cytosol. UDPglucose:D-glucose-6-phosphate 1-alpha-D-glucosyltransferase (EC 2.4.1.15), no gene assigned.

Benzoate degradation
- H2O + NADP + CO2 + Quinol => NADPH + O2 + 2 H+ + 4-Hydroxybenzoate in the cytosol. 4-hydroxybenzoate,NADPH:oxygen oxidoreductase (1-hydroxylating, decarboxylating) (EC 1.14.13.64), no gene assigned.

L-leucine degradation I
- NAD + CoA + 4MOP => NADH + CO2 + Isovaleryl-CoA in the cytosol. 4-methyl-2-oxopentanoate:NAD+ oxidoreductase (CoA-mehtylpropanoylating) (EC 1.2.1.25), no gene assigned.

L-isoleucine degradation I
- NAD + CoA + 3MOP => NADH + CO2 + 2-Methylbutyryl-CoA in the cytosol. (S)-3-methyl-2-oxopentanoate:NAD+ 2-oxidoreductase (CoA-methylbutanoylating) (EC 1.2.1.-, 1.2.1.25), no gene assigned.

enterobacterial common antigen biosynthesis
- UDP-N-acetylglucosamine + Undecaprenylphosphate => UMP + Undecaprenyl diphospho N-acetyl-glucosamine in the cytosol. UDP-N-acetyl-D-glucosamine:undecaprenyl-phosphate N-acetyl-D-glucosamine phosphotransferase (EC 2.7.8.33), no gene assigned.

superpathway of branched chain amino acid biosynthesis
- NADPH + H+ + 2-Aceto-2-hydroxybutanoate => NADP + 2,3-Dihydroxy-3-methylvalerate in the cytosol. ketol-acid reductoisomerase (2-Acetolactate) (EC 1.1.1.86), no gene assigned.